One subsystem of ecModel (SysBioChalmers/EnzymeConstrained_humanModels), a genome-scale metabolic model of Homo sapiens: 422 reactions and 92 genes (part 2 of 2).

reaction | equation | compartment | EC | gene rule | PMID
(No3) | 7.2527e-08 prot_O75356 + pmet_HMR_4134 => GMP + H+ + Pi | extracellular | - | ENTPD5 | -
(No4) | 1.1671e-06 prot_Q9Y227 + pmet_HMR_4134 => GMP + H+ + Pi | extracellular | - | ENTPD4 | -
(No5) | 1.1671e-06 prot_O75354 + pmet_HMR_4134 => GMP + H+ + Pi | extracellular | - | ENTPD6 | -
(No1) | ADP [mitochondria] + GDP [mitochondria] + 2.1368e-06 prot_Q16774 [extracellular] => ATP [mitochondria] + GMP [mitochondria] | several | - | GUK1 | -
HMR_4451 | ADP + GMP + H+ => ATP + guanosine | mitochondria | 2.7.1.73 | - | -
(reversible) (No1) | ATP [mitochondria] + GMP [mitochondria] + 1.8519e-07 prot_Q16774 [extracellular] => ADP [mitochondria] + GDP [mitochondria] | several | - | GUK1 | -
(No1) | GTP [cytosol] + H2O [cytosol] + 4.2735e-07 prot_Q9BY32 [extracellular] => GMP [cytosol] + H+ [cytosol] + PPi [cytosol] | several | - | ITPA | -
(No1) | GDP [cytosol] + H+ [cytosol] + PEP [cytosol] + 2.5253e-06 prot_P14618 [extracellular] => GTP [cytosol] + pyruvate [cytosol] | several | - | PKM | -
(No1) | H2O + ITP + 2.638e-06 prot_P49961 => H+ + IDP + Pi | extracellular | - | ENTPD1 | -
(arm) | ATP + thioredoxin => pmet_HMR_4611 | cytosol | - | (TXN2 or TXN) and RRM2B and RRM1 and RRM2 | -
(No1) | pmet_HMR_4611 [cytosol] + 0.00095785 prot_Q99757 [extracellular] => dATP [cytosol] + H2O [cytosol] + oxidized thioredoxin [cytosol] | several | - | TXN2 | -
(arm) | dATP + glucose => pmet_HMR_4487 | cytosol | - | HKDC1 or HK1 or HK2 | -
(No1) | 2.7503e-06 prot_Q2TB90 [extracellular] + pmet_HMR_4487 [cytosol] => dADP [cytosol] + glucose-6-phosphate [cytosol] + H+ [cytosol] | several | - | HKDC1 | -
(No1) | dADP [cytosol] + H+ [cytosol] + PEP [cytosol] + 2.3501e-07 prot_P14618 [extracellular] => dATP [cytosol] + pyruvate [cytosol] | several | - | PKM | -
(arm) | dATP + fructose => pmet_HMR_4489 | cytosol | - | HKDC1 or HK1 or HK2 | -
(No1) | 2.7503e-06 prot_Q2TB90 [extracellular] + pmet_HMR_4489 [cytosol] => dADP [cytosol] + fructose-6-phosphate [cytosol] + H+ [cytosol] | several | - | HKDC1 | -
(arm) | ADP + dADP => pmet_HMR_4480 | cytosol | - | AK2 or ACADVL or AK6 or ACOX3 or AK1 or ACADM or AK3 or ACAD8 or AK5 or AK4 or ACAD9 | -
(No1) | 3.5476e-07 prot_P54819 [extracellular] + pmet_HMR_4480 [cytosol] => ATP [cytosol] + dAMP [cytosol] | several | - | AK2 | -
(arm) | dAMP + H2O => pmet_HMR_4632 | cytosol | - | NT5C2 or NT5C3A or NT5C or NT5E or NT5C3B or RBAK or NT5M | -
(No1) | 9.6117e-07 prot_P49902 [extracellular] + pmet_HMR_4632 [cytosol] => deoxyadenosine [cytosol] + Pi [cytosol] | several | - | NT5C2 | -
(No2) | 9.6117e-07 prot_Q9H0P0 [extracellular] + pmet_HMR_4632 [cytosol] => deoxyadenosine [cytosol] + Pi [cytosol] | several | - | NT5C3A | -
(No3) | 2.8607e-07 prot_Q8TCD5 [extracellular] + pmet_HMR_4632 [cytosol] => deoxyadenosine [cytosol] + Pi [cytosol] | several | - | NT5C | -
(No4) | 9.6117e-07 prot_P21589 [extracellular] + pmet_HMR_4632 [cytosol] => deoxyadenosine [cytosol] + Pi [cytosol] | several | - | NT5E | -
(No5) | 9.6117e-07 prot_Q969T7 [extracellular] + pmet_HMR_4632 [cytosol] => deoxyadenosine [cytosol] + Pi [cytosol] | several | - | NT5C3B | -
(No6) | 2.8607e-07 prot_Q9NYW8 [extracellular] + pmet_HMR_4632 [cytosol] => deoxyadenosine [cytosol] + Pi [cytosol] | several | - | RBAK | -
(No7) | 2.8607e-07 prot_Q9NPB1 [extracellular] + pmet_HMR_4632 [cytosol] => deoxyadenosine [cytosol] + Pi [cytosol] | several | - | NT5M | -
(reversible) (arm) | ATP + dAMP => pmet_HMR_4480_REV | cytosol | - | AK2 or ACADVL or AK6 or ACOX3 or AK1 or ACADM or AK3 or ACAD8 or AK5 or AK4 or ACAD9 | -
(reversible) (No1) | 3.1584e-07 prot_P54819 [extracellular] + pmet_HMR_4480_REV [cytosol] => ADP [cytosol] + dADP [cytosol] | several | - | AK2 | -
(reversible) (arm) | ATP + dADP => pmet_HMR_4044_REV | cytosol | - | NME1-NME2 or NME3 or NME4 or NME7 or NME6 or NME1 or NME2 | -
(reversible) (No1) | 1.0522e-06 prot_Q13232 [extracellular] + pmet_HMR_4044_REV [cytosol] => ADP [cytosol] + dATP [cytosol] | several | - | NME3 | -
(arm) | dATP + mannose => pmet_HMR_4493 | cytosol | - | HKDC1 or HK1 or HK2 | -
(No1) | 2.7503e-06 prot_Q2TB90 [extracellular] + pmet_HMR_4493 [cytosol] => dADP [cytosol] + H+ [cytosol] + mannose-6-phosphate [cytosol] | several | - | HKDC1 | -
(No2) | 2.7503e-06 prot_P19367 [extracellular] + pmet_HMR_4493 [cytosol] => dADP [cytosol] + H+ [cytosol] + mannose-6-phosphate [cytosol] | several | - | HK1 | -
(No3) | 2.7503e-06 prot_P52789 [extracellular] + pmet_HMR_4493 [cytosol] => dADP [cytosol] + H+ [cytosol] + mannose-6-phosphate [cytosol] | several | - | HK2 | -
(arm) | dATP + glucosamine => pmet_HMR_4496 | cytosol | - | HKDC1 or HK1 or HK2 | -
(No1) | 2.7503e-06 prot_Q2TB90 [extracellular] + pmet_HMR_4496 [cytosol] => dADP [cytosol] + glucosamine-6-phosphate [cytosol] + H+ [cytosol] | several | - | HKDC1 | -
(No2) | 2.7503e-06 prot_P19367 [extracellular] + pmet_HMR_4496 [cytosol] => dADP [cytosol] + glucosamine-6-phosphate [cytosol] + H+ [cytosol] | several | - | HK1 | -
(No3) | 2.7503e-06 prot_P52789 [extracellular] + pmet_HMR_4496 [cytosol] => dADP [cytosol] + glucosamine-6-phosphate [cytosol] + H+ [cytosol] | several | - | HK2 | -
(arm) | ADP + dATP => pmet_HMR_4044 | cytosol | - | NME1-NME2 or NME3 or NME4 or NME7 or NME6 or NME1 or NME2 | -
(No1) | 1.9841e-07 prot_Q13232 [extracellular] + pmet_HMR_4044 [cytosol] => ATP [cytosol] + dADP [cytosol] | several | - | NME3 | -
(No2) | 1.9841e-07 prot_O00746 [extracellular] + pmet_HMR_4044 [cytosol] => ATP [cytosol] + dADP [cytosol] | several | - | NME4 | -
(No3) | 1.9841e-07 prot_Q9Y5B8 [extracellular] + pmet_HMR_4044 [cytosol] => ATP [cytosol] + dADP [cytosol] | several | - | NME7 | -
(No4) | 1.9841e-07 prot_O75414 [extracellular] + pmet_HMR_4044 [cytosol] => ATP [cytosol] + dADP [cytosol] | several | - | NME6 | -
(No5) | 1.9841e-07 prot_P15531 [extracellular] + pmet_HMR_4044 [cytosol] => ATP [cytosol] + dADP [cytosol] | several | - | NME1 | -
(No6) | 1.9841e-07 prot_P22392 [extracellular] + pmet_HMR_4044 [cytosol] => ATP [cytosol] + dADP [cytosol] | several | - | NME2 | -
(reversible) (No2) | 1.0522e-06 prot_O00746 [extracellular] + pmet_HMR_4044_REV [cytosol] => ADP [cytosol] + dATP [cytosol] | several | - | NME4 | -
(reversible) (No3) | 1.0522e-06 prot_Q9Y5B8 [extracellular] + pmet_HMR_4044_REV [cytosol] => ADP [cytosol] + dATP [cytosol] | several | - | NME7 | -
(reversible) (No4) | 1.0522e-06 prot_O75414 [extracellular] + pmet_HMR_4044_REV [cytosol] => ADP [cytosol] + dATP [cytosol] | several | - | NME6 | -
(reversible) (No5) | 1.0522e-06 prot_P15531 [extracellular] + pmet_HMR_4044_REV [cytosol] => ADP [cytosol] + dATP [cytosol] | several | - | NME1 | -
(reversible) (No6) | 1.0522e-06 prot_P22392 [extracellular] + pmet_HMR_4044_REV [cytosol] => ADP [cytosol] + dATP [cytosol] | several | - | NME2 | -
(reversible) (No2) | 6.825e-06 prot_P49748 [extracellular] + pmet_HMR_4480_REV [cytosol] => ADP [cytosol] + dADP [cytosol] | several | - | ACADVL | -
(reversible) (No3) | 3.1584e-07 prot_Q9Y3D8 [extracellular] + pmet_HMR_4480_REV [cytosol] => ADP [cytosol] + dADP [cytosol] | several | - | AK6 | -
(reversible) (No4) | 12.8601 prot_O15254 [extracellular] + pmet_HMR_4480_REV [cytosol] => ADP [cytosol] + dADP [cytosol] | several | - | ACOX3 | -
(reversible) (No5) | 3.1584e-07 prot_P00568 [extracellular] + pmet_HMR_4480_REV [cytosol] => ADP [cytosol] + dADP [cytosol] | several | - | AK1 | -
(reversible) (No6) | 1.4468e-05 prot_P11310 [extracellular] + pmet_HMR_4480_REV [cytosol] => ADP [cytosol] + dADP [cytosol] | several | - | ACADM | -
(reversible) (No7) | 2.3742e-06 prot_Q9UIJ7 [extracellular] + pmet_HMR_4480_REV [cytosol] => ADP [cytosol] + dADP [cytosol] | several | - | AK3 | -
(reversible) (No8) | 2.8637e-08 prot_Q9UKU7 [extracellular] + pmet_HMR_4480_REV [cytosol] => ADP [cytosol] + dADP [cytosol] | several | - | ACAD8 | -
(reversible) (No9) | 3.1584e-07 prot_Q9Y6K8 [extracellular] + pmet_HMR_4480_REV [cytosol] => ADP [cytosol] + dADP [cytosol] | several | - | AK5 | -
(reversible) (No10) | 1.0522e-06 prot_P27144 [extracellular] + pmet_HMR_4480_REV [cytosol] => ADP [cytosol] + dADP [cytosol] | several | - | AK4 | -
(reversible) (No11) | 2.8637e-08 prot_Q9H845 [extracellular] + pmet_HMR_4480_REV [cytosol] => ADP [cytosol] + dADP [cytosol] | several | - | ACAD9 | -
(No2) | pmet_HMR_4480 [cytosol] + 6.825e-06 prot_P49748 [extracellular] => ATP [cytosol] + dAMP [cytosol] | several | - | ACADVL | -
(No3) | 3.5476e-07 prot_Q9Y3D8 [extracellular] + pmet_HMR_4480 [cytosol] => ATP [cytosol] + dAMP [cytosol] | several | - | AK6 | -
(No4) | pmet_HMR_4480 [cytosol] + 12.8601 prot_O15254 [extracellular] => ATP [cytosol] + dAMP [cytosol] | several | - | ACOX3 | -
(No5) | 3.5476e-07 prot_P00568 [extracellular] + pmet_HMR_4480 [cytosol] => ATP [cytosol] + dAMP [cytosol] | several | - | AK1 | -
(No6) | 1.4468e-05 prot_P11310 [extracellular] + pmet_HMR_4480 [cytosol] => ATP [cytosol] + dAMP [cytosol] | several | - | ACADM | -
(No7) | 2.3742e-06 prot_Q9UIJ7 [extracellular] + pmet_HMR_4480 [cytosol] => ATP [cytosol] + dAMP [cytosol] | several | - | AK3 | -
(No8) | 2.8637e-08 prot_Q9UKU7 [extracellular] + pmet_HMR_4480 [cytosol] => ATP [cytosol] + dAMP [cytosol] | several | - | ACAD8 | -
(No9) | 3.5476e-07 prot_Q9Y6K8 [extracellular] + pmet_HMR_4480 [cytosol] => ATP [cytosol] + dAMP [cytosol] | several | - | AK5 | -
(No10) | 1.9841e-07 prot_P27144 [extracellular] + pmet_HMR_4480 [cytosol] => ATP [cytosol] + dAMP [cytosol] | several | - | AK4 | -
(No11) | 2.8637e-08 prot_Q9H845 [extracellular] + pmet_HMR_4480 [cytosol] => ATP [cytosol] + dAMP [cytosol] | several | - | ACAD9 | -
(No2) | 2.7503e-06 prot_P19367 [extracellular] + pmet_HMR_4489 [cytosol] => dADP [cytosol] + fructose-6-phosphate [cytosol] + H+ [cytosol] | several | - | HK1 | -
(No3) | 2.7503e-06 prot_P52789 [extracellular] + pmet_HMR_4489 [cytosol] => dADP [cytosol] + fructose-6-phosphate [cytosol] + H+ [cytosol] | several | - | HK2 | -
(No2) | 2.7503e-06 prot_P19367 [extracellular] + pmet_HMR_4487 [cytosol] => dADP [cytosol] + glucose-6-phosphate [cytosol] + H+ [cytosol] | several | - | HK1 | -
(No3) | 2.7503e-06 prot_P52789 [extracellular] + pmet_HMR_4487 [cytosol] => dADP [cytosol] + glucose-6-phosphate [cytosol] + H+ [cytosol] | several | - | HK2 | -
(No2) | pmet_HMR_4611 [cytosol] + 0.00095785 prot_P10599 [extracellular] + 0.00095785 prot_P23921 [extracellular] + 0.00095785 prot_P31350 [extracellular] + 0.00095785 prot_Q7LG56 [extracellular] => dATP [cytosol] + H2O [cytosol] + oxidized thioredoxin [cytosol] | several | - | TXN and RRM2B and RRM1 and RRM2 | -
(arm) | ADP + thioredoxin => pmet_HMR_4612 | cytosol | - | (TXN2 or TXN) and RRM2B and RRM1 and RRM2 | -
(No1) | 0.00095785 prot_Q99757 [extracellular] + pmet_HMR_4612 [cytosol] => dADP [cytosol] + H2O [cytosol] + oxidized thioredoxin [cytosol] | several | - | TXN2 | -
(No2) | 0.00095785 prot_P10599 [extracellular] + 0.00095785 prot_P23921 [extracellular] + 0.00095785 prot_P31350 [extracellular] + 0.00095785 prot_Q7LG56 [extracellular] + pmet_HMR_4612 [cytosol] => dADP [cytosol] + H2O [cytosol] + oxidized thioredoxin [cytosol] | several | - | TXN and RRM2B and RRM1 and RRM2 | -
(arm) | GTP + thioredoxin => pmet_HMR_4614 | cytosol | - | (TXN2 or TXN) and RRM2B and RRM1 and RRM2 | -
(No1) | 0.00095785 prot_Q99757 [extracellular] + pmet_HMR_4614 [cytosol] => dGTP [cytosol] + H2O [cytosol] + oxidized thioredoxin [cytosol] | several | - | TXN2 | -
(No2) | 0.00095785 prot_P10599 [extracellular] + 0.00095785 prot_P23921 [extracellular] + 0.00095785 prot_P31350 [extracellular] + 0.00095785 prot_Q7LG56 [extracellular] + pmet_HMR_4614 [cytosol] => dGTP [cytosol] + H2O [cytosol] + oxidized thioredoxin [cytosol] | several | - | TXN and RRM2B and RRM1 and RRM2 | -
(arm) | GDP + thioredoxin => pmet_HMR_4615 | cytosol | - | (TXN2 or TXN) and RRM2B and RRM1 and RRM2 | -
(No1) | 0.00095785 prot_Q99757 [extracellular] + pmet_HMR_4615 [cytosol] => dGDP [cytosol] + H2O [cytosol] + oxidized thioredoxin [cytosol] | several | - | TXN2 | -
(No2) | 0.00095785 prot_P10599 [extracellular] + 0.00095785 prot_P23921 [extracellular] + 0.00095785 prot_P31350 [extracellular] + 0.00095785 prot_Q7LG56 [extracellular] + pmet_HMR_4615 [cytosol] => dGDP [cytosol] + H2O [cytosol] + oxidized thioredoxin [cytosol] | several | - | TXN and RRM2B and RRM1 and RRM2 | -
(arm) | CTP + thioredoxin => pmet_HMR_4617 | cytosol | - | (TXN2 or TXN) and RRM2B and RRM1 and RRM2 | -
(No1) | 0.00095785 prot_Q99757 [extracellular] + pmet_HMR_4617 [cytosol] => dCTP [cytosol] + H2O [cytosol] + oxidized thioredoxin [cytosol] | several | - | TXN2 | -
(No2) | 0.00095785 prot_P10599 [extracellular] + 0.00095785 prot_P23921 [extracellular] + 0.00095785 prot_P31350 [extracellular] + 0.00095785 prot_Q7LG56 [extracellular] + pmet_HMR_4617 [cytosol] => dCTP [cytosol] + H2O [cytosol] + oxidized thioredoxin [cytosol] | several | - | TXN and RRM2B and RRM1 and RRM2 | -
(arm) | thioredoxin + UTP => pmet_HMR_4618 | cytosol | - | (TXN2 or TXN) and RRM2B and RRM1 and RRM2 | -
(No1) | 0.00095785 prot_Q99757 [extracellular] + pmet_HMR_4618 [cytosol] => dUTP [cytosol] + H2O [cytosol] + oxidized thioredoxin [cytosol] | several | - | TXN2 | -
(No2) | 0.00095785 prot_P10599 [extracellular] + 0.00095785 prot_P23921 [extracellular] + 0.00095785 prot_P31350 [extracellular] + 0.00095785 prot_Q7LG56 [extracellular] + pmet_HMR_4618 [cytosol] => dUTP [cytosol] + H2O [cytosol] + oxidized thioredoxin [cytosol] | several | - | TXN and RRM2B and RRM1 and RRM2 | -
(arm) | CDP + thioredoxin => pmet_HMR_4619 | cytosol | - | (TXN2 or TXN) and RRM2B and RRM1 and RRM2 | -
(No1) | 0.00095785 prot_Q99757 [extracellular] + pmet_HMR_4619 [cytosol] => dCDP [cytosol] + H2O [cytosol] + oxidized thioredoxin [cytosol] | several | - | TXN2 | -
(No2) | 0.00095785 prot_P10599 [extracellular] + 0.00095785 prot_P23921 [extracellular] + 0.00095785 prot_P31350 [extracellular] + 0.00095785 prot_Q7LG56 [extracellular] + pmet_HMR_4619 [cytosol] => dCDP [cytosol] + H2O [cytosol] + oxidized thioredoxin [cytosol] | several | - | TXN and RRM2B and RRM1 and RRM2 | -
(arm) | thioredoxin + UDP => pmet_HMR_4621 | cytosol | - | (TXN2 or TXN) and RRM2B and RRM1 and RRM2 | -
(No1) | 0.00095785 prot_Q99757 [extracellular] + pmet_HMR_4621 [cytosol] => dUDP [cytosol] + H2O [cytosol] + oxidized thioredoxin [cytosol] | several | - | TXN2 | -
(No2) | 0.00095785 prot_P10599 [extracellular] + 0.00095785 prot_P23921 [extracellular] + 0.00095785 prot_P31350 [extracellular] + 0.00095785 prot_Q7LG56 [extracellular] + pmet_HMR_4621 [cytosol] => dUDP [cytosol] + H2O [cytosol] + oxidized thioredoxin [cytosol] | several | - | TXN and RRM2B and RRM1 and RRM2 | -
(No1) | ATP [cytosol] + glutamine [cytosol] + H2O [cytosol] + N-formyl-GAR [cytosol] + 0.0055556 prot_O15067 [extracellular] => 5-phosphoribosylformylglycinamidine [cytosol] + ADP [cytosol] + glutamate [cytosol] + H+ [cytosol] + Pi [cytosol] | several | - | PFAS | -
(No1) | 5-phosphoribosylformylglycinamidine [cytosol] + ATP [cytosol] + 3.7037e-05 prot_P22102 [extracellular] => ADP [cytosol] + AIR [cytosol] + 2 H+ [cytosol] + Pi [cytosol] | several | - | GART | -
(reversible) (No1) | AIR [cytosol] + CO2 [cytosol] + 3.6075e-06 prot_P22234 [extracellular] => 5-phosphoribosyl-4-carboxy-5-aminoimidazole [cytosol] + H+ [cytosol] | several | - | PAICS | -
(No1) | 5-phosphoribosyl-4-carboxy-5-aminoimidazole [cytosol] + H+ [cytosol] + 6.9444e-06 prot_P22234 [extracellular] => AIR [cytosol] + CO2 [cytosol] | several | - | PAICS | -
(No1) | 5-phosphoribosyl-4-carboxy-5-aminoimidazole [cytosol] + aspartate [cytosol] + ATP [cytosol] + 6.9444e-06 prot_P22234 [extracellular] => ADP [cytosol] + H+ [cytosol] + Pi [cytosol] + SAICAR [cytosol] | several | - | PAICS | -
(arm) | GTP + uridine => pmet_HMR_5301 | cytosol | - | UCK1 or UCK2 or UCKL1 | -
(No1) | pmet_HMR_5301 [cytosol] + 8.6806e-05 prot_Q9HA47 [extracellular] => GDP [cytosol] + H+ [cytosol] + UMP [cytosol] | several | - | UCK1 | -
(No2) | pmet_HMR_5301 [cytosol] + 8.6806e-05 prot_Q9BZX2 [extracellular] => GDP [cytosol] + H+ [cytosol] + UMP [cytosol] | several | - | UCK2 | -
(No3) | pmet_HMR_5301 [cytosol] + 8.6806e-05 prot_Q9NWZ5 [extracellular] => GDP [cytosol] + H+ [cytosol] + UMP [cytosol] | several | - | UCKL1 | -
(arm) | ADP-ribose + H2O => pmet_HMR_7144 | cytosol | - | NUDT5 or ADPRM or NUDT9 | -
(No1) | pmet_HMR_7144 [cytosol] + 7.9365e-06 prot_Q9UKK9 [extracellular] => AMP [cytosol] + 2 H+ [cytosol] + ribose-5-phosphate [cytosol] | several | - | NUDT5 | -
(No2) | pmet_HMR_7144 [cytosol] + 7.9365e-06 prot_Q3LIE5 [extracellular] => AMP [cytosol] + 2 H+ [cytosol] + ribose-5-phosphate [cytosol] | several | - | ADPRM | -
(No3) | pmet_HMR_7144 [cytosol] + 7.9365e-06 prot_Q9BW91 [extracellular] => AMP [cytosol] + 2 H+ [cytosol] + ribose-5-phosphate [cytosol] | several | - | NUDT9 | -
(arm) | ADP + GTP => pmet_HMR_4016 | cytosol | - | NME1-NME2 or NME3 or NME4 or NME7 or NME6 or NME1 or NME2 | -
(No1) | pmet_HMR_4016 [cytosol] + 5.623e-06 prot_Q13232 [extracellular] => ATP [cytosol] + GDP [cytosol] | several | - | NME3 | -
(No2) | pmet_HMR_4016 [cytosol] + 5.623e-06 prot_O00746 [extracellular] => ATP [cytosol] + GDP [cytosol] | several | - | NME4 | -
(No3) | pmet_HMR_4016 [cytosol] + 5.623e-06 prot_Q9Y5B8 [extracellular] => ATP [cytosol] + GDP [cytosol] | several | - | NME7 | -
(No4) | pmet_HMR_4016 [cytosol] + 5.623e-06 prot_O75414 [extracellular] => ATP [cytosol] + GDP [cytosol] | several | - | NME6 | -
(No5) | pmet_HMR_4016 [cytosol] + 5.623e-06 prot_P15531 [extracellular] => ATP [cytosol] + GDP [cytosol] | several | - | NME1 | -
(No6) | pmet_HMR_4016 [cytosol] + 5.623e-06 prot_P22392 [extracellular] => ATP [cytosol] + GDP [cytosol] | several | - | NME2 | -
(arm) | ADP + GTP => pmet_HMR_4018 | mitochondria | - | NME1-NME2 or NME3 or NME4 or NME7 or NME6 or NME1 or NME2 | -
(No1) | 5.623e-06 prot_Q13232 [extracellular] + pmet_HMR_4018 [mitochondria] => ATP [mitochondria] + GDP [mitochondria] | several | - | NME3 | -
(No2) | 5.623e-06 prot_O00746 [extracellular] + pmet_HMR_4018 [mitochondria] => ATP [mitochondria] + GDP [mitochondria] | several | - | NME4 | -
(No3) | 5.623e-06 prot_Q9Y5B8 [extracellular] + pmet_HMR_4018 [mitochondria] => ATP [mitochondria] + GDP [mitochondria] | several | - | NME7 | -
(No4) | 5.623e-06 prot_O75414 [extracellular] + pmet_HMR_4018 [mitochondria] => ATP [mitochondria] + GDP [mitochondria] | several | - | NME6 | -
(No5) | 5.623e-06 prot_P15531 [extracellular] + pmet_HMR_4018 [mitochondria] => ATP [mitochondria] + GDP [mitochondria] | several | - | NME1 | -
(No6) | 5.623e-06 prot_P22392 [extracellular] + pmet_HMR_4018 [mitochondria] => ATP [mitochondria] + GDP [mitochondria] | several | - | NME2 | -
(arm) | ADP + dATP => pmet_HMR_4420 | mitochondria | - | NME1-NME2 or NME3 or NME4 or NME7 or NME6 or NME1 or NME2 | -
(No1) | 1.9841e-07 prot_Q13232 [extracellular] + pmet_HMR_4420 [mitochondria] => ATP [mitochondria] + dADP [mitochondria] | several | - | NME3 | -
(No2) | 1.9841e-07 prot_O00746 [extracellular] + pmet_HMR_4420 [mitochondria] => ATP [mitochondria] + dADP [mitochondria] | several | - | NME4 | -
(No3) | 1.9841e-07 prot_Q9Y5B8 [extracellular] + pmet_HMR_4420 [mitochondria] => ATP [mitochondria] + dADP [mitochondria] | several | - | NME7 | -
(No4) | 1.9841e-07 prot_O75414 [extracellular] + pmet_HMR_4420 [mitochondria] => ATP [mitochondria] + dADP [mitochondria] | several | - | NME6 | -
(No5) | 1.9841e-07 prot_P15531 [extracellular] + pmet_HMR_4420 [mitochondria] => ATP [mitochondria] + dADP [mitochondria] | several | - | NME1 | -
(No6) | 1.9841e-07 prot_P22392 [extracellular] + pmet_HMR_4420 [mitochondria] => ATP [mitochondria] + dADP [mitochondria] | several | - | NME2 | -
(arm) | ADP + dGTP => pmet_HMR_4572 | mitochondria | - | NME1-NME2 or NME3 or NME4 or NME7 or NME6 or NME1 or NME2 | -
(No1) | 1.9841e-07 prot_Q13232 [extracellular] + pmet_HMR_4572 [mitochondria] => ATP [mitochondria] + dGDP [mitochondria] | several | - | NME3 | -
(No2) | 1.9841e-07 prot_O00746 [extracellular] + pmet_HMR_4572 [mitochondria] => ATP [mitochondria] + dGDP [mitochondria] | several | - | NME4 | -
(No3) | 1.9841e-07 prot_Q9Y5B8 [extracellular] + pmet_HMR_4572 [mitochondria] => ATP [mitochondria] + dGDP [mitochondria] | several | - | NME7 | -
(No4) | 1.9841e-07 prot_O75414 [extracellular] + pmet_HMR_4572 [mitochondria] => ATP [mitochondria] + dGDP [mitochondria] | several | - | NME6 | -
(No5) | 1.9841e-07 prot_P15531 [extracellular] + pmet_HMR_4572 [mitochondria] => ATP [mitochondria] + dGDP [mitochondria] | several | - | NME1 | -
(No6) | 1.9841e-07 prot_P22392 [extracellular] + pmet_HMR_4572 [mitochondria] => ATP [mitochondria] + dGDP [mitochondria] | several | - | NME2 | -
(reversible) (arm) | AMP + ATP => pmet_HMR_4002_REV | cytosol | - | AK2 or AK6 or AK1 or AK3 or AK5 or AK4 or TAF9 | -
(reversible) (No1) | 3.1584e-07 prot_P54819 [extracellular] + pmet_HMR_4002_REV [cytosol] => 2 ADP [cytosol] | several | - | AK2 | -
(reversible) (No2) | 3.1584e-07 prot_Q9Y3D8 [extracellular] + pmet_HMR_4002_REV [cytosol] => 2 ADP [cytosol] | several | - | AK6 | -
(reversible) (No3) | 3.1584e-07 prot_P00568 [extracellular] + pmet_HMR_4002_REV [cytosol] => 2 ADP [cytosol] | several | - | AK1 | -
(reversible) (No4) | 2.3742e-06 prot_Q9UIJ7 [extracellular] + pmet_HMR_4002_REV [cytosol] => 2 ADP [cytosol] | several | - | AK3 | -
(reversible) (No5) | 3.1584e-07 prot_Q9Y6K8 [extracellular] + pmet_HMR_4002_REV [cytosol] => 2 ADP [cytosol] | several | - | AK5 | -
(reversible) (No6) | 1.0522e-06 prot_P27144 [extracellular] + pmet_HMR_4002_REV [cytosol] => 2 ADP [cytosol] | several | - | AK4 | -
(reversible) (arm) | AMP + ATP => pmet_HMR_4004_REV | mitochondria | - | AK2 or AK6 or AK1 or AK3 or AK5 or AK4 or TAF9 | -
(reversible) (No1) | 3.1584e-07 prot_P54819 [extracellular] + pmet_HMR_4004_REV [mitochondria] => 2 ADP [mitochondria] | several | - | AK2 | -
(reversible) (No2) | 3.1584e-07 prot_Q9Y3D8 [extracellular] + pmet_HMR_4004_REV [mitochondria] => 2 ADP [mitochondria] | several | - | AK6 | -
(reversible) (No3) | 3.1584e-07 prot_P00568 [extracellular] + pmet_HMR_4004_REV [mitochondria] => 2 ADP [mitochondria] | several | - | AK1 | -
(reversible) (No4) | 2.3742e-06 prot_Q9UIJ7 [extracellular] + pmet_HMR_4004_REV [mitochondria] => 2 ADP [mitochondria] | several | - | AK3 | -
(reversible) (No5) | 3.1584e-07 prot_Q9Y6K8 [extracellular] + pmet_HMR_4004_REV [mitochondria] => 2 ADP [mitochondria] | several | - | AK5 | -
(reversible) (No6) | 1.0522e-06 prot_P27144 [extracellular] + pmet_HMR_4004_REV [mitochondria] => 2 ADP [mitochondria] | several | - | AK4 | -
(reversible) (arm) | ATP + GDP => pmet_HMR_4016_REV | cytosol | - | NME1-NME2 or NME3 or NME4 or NME7 or NME6 or NME1 or NME2 | -
(reversible) (No1) | 1.0522e-06 prot_Q13232 [extracellular] + pmet_HMR_4016_REV [cytosol] => ADP [cytosol] + GTP [cytosol] | several | - | NME3 | -
(reversible) (No2) | 1.0522e-06 prot_O00746 [extracellular] + pmet_HMR_4016_REV [cytosol] => ADP [cytosol] + GTP [cytosol] | several | - | NME4 | -
(reversible) (No3) | 1.0522e-06 prot_Q9Y5B8 [extracellular] + pmet_HMR_4016_REV [cytosol] => ADP [cytosol] + GTP [cytosol] | several | - | NME7 | -
(reversible) (No4) | 1.0522e-06 prot_O75414 [extracellular] + pmet_HMR_4016_REV [cytosol] => ADP [cytosol] + GTP [cytosol] | several | - | NME6 | -
(reversible) (No5) | 1.0522e-06 prot_P15531 [extracellular] + pmet_HMR_4016_REV [cytosol] => ADP [cytosol] + GTP [cytosol] | several | - | NME1 | -
(reversible) (No6) | 1.0522e-06 prot_P22392 [extracellular] + pmet_HMR_4016_REV [cytosol] => ADP [cytosol] + GTP [cytosol] | several | - | NME2 | -
(reversible) (arm) | ATP + GDP => pmet_HMR_4018_REV | mitochondria | - | NME1-NME2 or NME3 or NME4 or NME7 or NME6 or NME1 or NME2 | -
(reversible) (No1) | 1.0522e-06 prot_Q13232 [extracellular] + pmet_HMR_4018_REV [mitochondria] => ADP [mitochondria] + GTP [mitochondria] | several | - | NME3 | -
(reversible) (No2) | 1.0522e-06 prot_O00746 [extracellular] + pmet_HMR_4018_REV [mitochondria] => ADP [mitochondria] + GTP [mitochondria] | several | - | NME4 | -
(reversible) (No3) | 1.0522e-06 prot_Q9Y5B8 [extracellular] + pmet_HMR_4018_REV [mitochondria] => ADP [mitochondria] + GTP [mitochondria] | several | - | NME7 | -
(reversible) (No4) | 1.0522e-06 prot_O75414 [extracellular] + pmet_HMR_4018_REV [mitochondria] => ADP [mitochondria] + GTP [mitochondria] | several | - | NME6 | -
(reversible) (No5) | 1.0522e-06 prot_P15531 [extracellular] + pmet_HMR_4018_REV [mitochondria] => ADP [mitochondria] + GTP [mitochondria] | several | - | NME1 | -
(reversible) (No6) | 1.0522e-06 prot_P22392 [extracellular] + pmet_HMR_4018_REV [mitochondria] => ADP [mitochondria] + GTP [mitochondria] | several | - | NME2 | -
(arm) | glucose + ITP => pmet_HMR_4486 | cytosol | - | HKDC1 or HK1 or HK2 | -
(No1) | 2.7503e-06 prot_Q2TB90 [extracellular] + pmet_HMR_4486 [cytosol] => glucose-6-phosphate [cytosol] + H+ [cytosol] + IDP [cytosol] | several | - | HKDC1 | -
(reversible) (arm) | ATP + IDP => pmet_HMR_4291_REV | cytosol | - | NME1-NME2 or NME3 or NME4 or NME7 or NME6 or NME1 or NME2 | -
(reversible) (No1) | 1.0522e-06 prot_Q13232 [extracellular] + pmet_HMR_4291_REV [cytosol] => ADP [cytosol] + ITP [cytosol] | several | - | NME3 | -
(arm) | fructose + ITP => pmet_HMR_4488 | cytosol | - | HKDC1 or HK1 or HK2 | -
(No1) | 2.7503e-06 prot_Q2TB90 [extracellular] + pmet_HMR_4488 [cytosol] => fructose-6-phosphate [cytosol] + H+ [cytosol] + IDP [cytosol] | several | - | HKDC1 | -
(No2) | 2.7503e-06 prot_P19367 [extracellular] + pmet_HMR_4488 [cytosol] => fructose-6-phosphate [cytosol] + H+ [cytosol] + IDP [cytosol] | several | - | HK1 | -
(No3) | 2.7503e-06 prot_P52789 [extracellular] + pmet_HMR_4488 [cytosol] => fructose-6-phosphate [cytosol] + H+ [cytosol] + IDP [cytosol] | several | - | HK2 | -
(arm) | ITP + mannose => pmet_HMR_4492 | cytosol | - | HKDC1 or HK1 or HK2 | -
(No1) | 2.7503e-06 prot_Q2TB90 [extracellular] + pmet_HMR_4492 [cytosol] => H+ [cytosol] + IDP [cytosol] + mannose-6-phosphate [cytosol] | several | - | HKDC1 | -
(No2) | 2.7503e-06 prot_P19367 [extracellular] + pmet_HMR_4492 [cytosol] => H+ [cytosol] + IDP [cytosol] + mannose-6-phosphate [cytosol] | several | - | HK1 | -
(No3) | 2.7503e-06 prot_P52789 [extracellular] + pmet_HMR_4492 [cytosol] => H+ [cytosol] + IDP [cytosol] + mannose-6-phosphate [cytosol] | several | - | HK2 | -
(arm) | glucosamine + ITP => pmet_HMR_4495 | cytosol | - | HKDC1 or HK1 or HK2 | -
(No1) | 2.7503e-06 prot_Q2TB90 [extracellular] + pmet_HMR_4495 [cytosol] => glucosamine-6-phosphate [cytosol] + H+ [cytosol] + IDP [cytosol] | several | - | HKDC1 | -
(No2) | 2.7503e-06 prot_P19367 [extracellular] + pmet_HMR_4495 [cytosol] => glucosamine-6-phosphate [cytosol] + H+ [cytosol] + IDP [cytosol] | several | - | HK1 | -
(No3) | 2.7503e-06 prot_P52789 [extracellular] + pmet_HMR_4495 [cytosol] => glucosamine-6-phosphate [cytosol] + H+ [cytosol] + IDP [cytosol] | several | - | HK2 | -
(arm) | ADP + ITP => pmet_HMR_4291 | cytosol | - | NME1-NME2 or NME3 or NME4 or NME7 or NME6 or NME1 or NME2 | -
(No1) | 1.9841e-07 prot_Q13232 [extracellular] + pmet_HMR_4291 [cytosol] => ATP [cytosol] + IDP [cytosol] | several | - | NME3 | -
(No2) | 1.9841e-07 prot_O00746 [extracellular] + pmet_HMR_4291 [cytosol] => ATP [cytosol] + IDP [cytosol] | several | - | NME4 | -
(No3) | 1.9841e-07 prot_Q9Y5B8 [extracellular] + pmet_HMR_4291 [cytosol] => ATP [cytosol] + IDP [cytosol] | several | - | NME7 | -
(No4) | 1.9841e-07 prot_O75414 [extracellular] + pmet_HMR_4291 [cytosol] => ATP [cytosol] + IDP [cytosol] | several | - | NME6 | -
(No5) | 1.9841e-07 prot_P15531 [extracellular] + pmet_HMR_4291 [cytosol] => ATP [cytosol] + IDP [cytosol] | several | - | NME1 | -
(No6) | 1.9841e-07 prot_P22392 [extracellular] + pmet_HMR_4291 [cytosol] => ATP [cytosol] + IDP [cytosol] | several | - | NME2 | -
(reversible) (No2) | 1.0522e-06 prot_O00746 [extracellular] + pmet_HMR_4291_REV [cytosol] => ADP [cytosol] + ITP [cytosol] | several | - | NME4 | -
(reversible) (No3) | 1.0522e-06 prot_Q9Y5B8 [extracellular] + pmet_HMR_4291_REV [cytosol] => ADP [cytosol] + ITP [cytosol] | several | - | NME7 | -
(reversible) (No4) | 1.0522e-06 prot_O75414 [extracellular] + pmet_HMR_4291_REV [cytosol] => ADP [cytosol] + ITP [cytosol] | several | - | NME6 | -
(reversible) (No5) | 1.0522e-06 prot_P15531 [extracellular] + pmet_HMR_4291_REV [cytosol] => ADP [cytosol] + ITP [cytosol] | several | - | NME1 | -
(reversible) (No6) | 1.0522e-06 prot_P22392 [extracellular] + pmet_HMR_4291_REV [cytosol] => ADP [cytosol] + ITP [cytosol] | several | - | NME2 | -
(No2) | 2.7503e-06 prot_P19367 [extracellular] + pmet_HMR_4486 [cytosol] => glucose-6-phosphate [cytosol] + H+ [cytosol] + IDP [cytosol] | several | - | HK1 | -
(No3) | 2.7503e-06 prot_P52789 [extracellular] + pmet_HMR_4486 [cytosol] => glucose-6-phosphate [cytosol] + H+ [cytosol] + IDP [cytosol] | several | - | HK2 | -
(arm) | H2O2 + urate => pmet_HMR_6603 | extracellular | - | PRDX6 or PXDN | -
(No1) | 2.9026e-07 prot_P30041 + pmet_HMR_6603 => alloxan + 2 H+ + urea | extracellular | - | PRDX6 | -
(reversible) (arm) | alloxan + 2 H+ + urea => pmet_HMR_6603_REV | extracellular | - | PRDX6 or PXDN | -
(reversible) (No1) | 1.3275e-08 prot_P30041 + pmet_HMR_6603_REV => H2O2 + urate | extracellular | - | PRDX6 | -
(reversible) (No2) | 2.0425e-05 prot_Q92626 + pmet_HMR_6603_REV => H2O2 + urate | extracellular | - | PXDN | -
(No2) | 4.5314e-05 prot_Q92626 + pmet_HMR_6603 => alloxan + 2 H+ + urea | extracellular | - | PXDN | -

Subsystem: Purine metabolism